Glutathione metabolism in Escherichia coli O55:H7 (strain CB9615 / EPEC)
Subsystem of Path2Models BMID000000141522, a genome-scale metabolic model of Escherichia coli O55:H7 (strain CB9615 / EPEC). It holds 22 reactions and 30 genes.
The model assigns no subsystems; reactions are grouped by the KEGG pathway of their KEGG reaction, so a group may be only a fragment of its pathway. Arrows are two-way because the pipeline did not curate directions.

reaction | equation | compartment | EC | gene rule | PMID
D-glucose-6-phosphate:NADP+ 1-oxidoreductase | H(+) + 6-O-phosphono-D-glucono-1,5-lactone + NADPH <-> NADP(+) + beta-D-glucose 6-phosphate(2-) | intracellular | 1.1.1.49 | G2583_2304 or MetaCyc_GI1N_2303_MONOMER | -
6-phospho-D-gluconate:NADP+ 2-oxidoreductase (decarboxylating) | CO(2) + D-ribulose 5-phosphate(2-) + NADPH <-> 6-phosphonatooxy-D-gluconate + NADP(+) | intracellular | 1.1.1.-, 1.1.1.44 | G2583_2553 or MetaCyc_GI1N_2554_MONOMER | -
6-phospho-D-gluconate:NADP+ 2-oxidoreductase | H(+) + 6-phospho-2-dehydro-D-gluconate(3-) + NADPH <-> 6-phosphonatooxy-D-gluconate + NADP(+) | intracellular | 1.1.1.43 | MetaCyc_GI1N_4297_MONOMER | -
Isocitrate:NADP+ oxidoreductase (decarboxylating) | CO(2) + 2-oxoglutarate + NADPH <-> NADP(+) + isocitrate(3-) | intracellular | 1.1.1.42 | G2583_1412 | -
glutathione:NADP+ oxidoreductase | H(+) + glutathione disulfide(2-) + NADPH <-> NADP(+) + 2 glutathione | intracellular | 1.6.4.2, 1.8.1.7 | G2583_4226 or MetaCyc_GI1N_4228_MONOMER | -
glutathione:hydrogen-peroxide oxidoreductase | hydrogen peroxide + 2 glutathione <-> glutathione disulfide(2-) + 2 H2O | intracellular | 1.11.1.9 | G2583_2107 | -
gamma-L-glutamyl-L-cysteine:glycine ligase (ADP-forming) | H(+) + glutathione + ADP + phosphate <-> glycine + ATP + L-gamma-glutamyl-L-cysteinate(1-) | intracellular | 6.3.2.3 | G2583_3606 or MetaCyc_GI1N_3609_MONOMER | -
L-glutamate:L-cysteine gamma-ligase (ADP-forming) | H(+) + L-gamma-glutamyl-L-cysteinate(1-) + ADP + phosphate <-> ATP + L-cysteine zwitterion + L-glutamate | intracellular | 6.3.2.2 | G2583_3336 or MetaCyc_GI1N_3339_MONOMER | -
L-cysteinylglycine dipeptidase | H2O + L-cysteinylglycine <-> glycine + L-cysteine zwitterion | intracellular | 3.4.11.1, 3.4.11.2, 3.4.11.23, 3.4.13.-, 3.4.13.18, 3.4.13.3 | G2583_1167 or G2583_5090 or G2583_3053 or G2583_0273 or MetaCyc_GI1N_1165_MONOMER | -
R04951 | H2O + R-S-Cysteinylglycine <-> S-alkyl-L-cysteine + glycine | intracellular | 3.4.11.1, 3.4.11.2, 3.4.11.23, 3.4.13.- | G2583_1167 or G2583_5090 or G2583_3053 or G2583_0273 | -
(5-Glutamyl)-peptide:amino-acid 5-glutamyltransferase | H2O + R-S-Glutathione <-> H(+) + R-S-Cysteinylglycine + L-glutamate | intracellular | 2.3.2.2 | G2583_4147 | -
glutathione gamma-glutamylaminopeptidase | H2O + glutathione <-> L-cysteinylglycine + L-glutamate | intracellular | 2.3.2.2, 3.4.11.4, 3.4.19.13 | G2583_4147 | -
glutathione:L-amino-acid 5-glutamyltransferase | H(+) + an L-amino acid + glutathione <-> 5-L-glutamyl amino acid + L-cysteinylglycine | intracellular | 2.3.2.2 | G2583_4147 or MetaCyc_GI1N_4149_MONOMER | -
(5-L-Glutamyl)-L-amino-acid 5-glutamyltransferase (cyclizing) | H(+) + an L-amino acid + 5-oxo-L-prolinate <-> 5-L-glutamyl amino acid | intracellular | 2.3.2.4 | - | -
5-oxo-L-proline amidohydrolase (ATP-hydrolysing) | 2 H2O + ATP + 5-oxo-L-prolinate <-> H(+) + ADP + L-glutamate + phosphate | intracellular | 3.5.2.9 | - | -
RX:glutathione R-transferase | hexyl group + R-S-Glutathione <-> glutathione + RX | intracellular | 2.5.1.18 | G2583_2030 or G2583_2839 | -
gamma-L-glutamyl-L-cysteinyl-glycine:spermidine ligase (ADP-forming) | H(+) + glutathionylspermidinium(2+) + ADP + phosphate <-> spermidine(3+) + ATP + glutathione | intracellular | 6.3.1.8, 6.3.1.9 | G2583_3714 or MetaCyc_GI1N_3716_MONOMER | -
gamma-L-glutamyl-L-cysteinyl-glycine:spermidine amidase | spermidine(3+) + glutathione <-> glutathionylspermidinium(2+) + H2O | intracellular | 3.5.1.-, 3.5.1.78 | G2583_3714 or MetaCyc_GI1N_3716_MONOMER | -
S-adenosylmethioninamine:putrescine 3-aminopropyltransferase | H(+) + spermidine(3+) + 5'-S-methyl-5'-thioadenosine <-> putrescine + S-adenosylmethioninaminium | intracellular | 2.5.1.16 | G2583_0125 or MetaCyc_GI1N_124_MONOMER | -
S-adenosylmethioninamine:spermidine 3-aminopropyltransferase | H(+) + 5'-S-methyl-5'-thioadenosine + spermine(4+) <-> spermidine(3+) + S-adenosylmethioninaminium | intracellular | 2.5.1.16, 2.5.1.22 | G2583_0125 | -
S-adenosylmethioninamine:cadaverine 3-aminopropyltransferase | H(+) + 5'-S-methyl-5'-thioadenosine + aminopropylcadaverine <-> S-adenosylmethioninaminium + cadaverine | intracellular | 2.5.1.16 | G2583_0125 | -
L-ornithine carboxy-lyase (putrescine-forming) | H(+) + L-ornithinium(1+) <-> putrescine + CO(2) | intracellular | 4.1.1.17 | G2583_0851 or G2583_3624 or MetaCyc_GI1N_848_MONOMER or MetaCyc_GI1N_3627_MONOMER | -